Cardiolipin Biosynthesis CL(8:0/18:0/19:0/a-21:0) (SMP0239458)

Organism: Homo sapiens
Category: Metabolite Pathway / Metabolic

Description:
Cardiolipin (CL) is an important component of the inner mitochondrial membrane where it constitutes about 20% of the total lipid composition. It is essential for the optimal function of numerous enzymes that are involved in mitochondrial energy metabolism (Wikipedia). Cardiolipin biosynthesis occurs mainly in the mitochondria, but there also exists an alternative synthesis route for CDP-diacylglycerol that takes place in the endoplasmic reticulum. This second route may supplement this pathway. All membrane-localized enzymes are coloured dark green in the image. First, dihydroxyacetone phosphate (or glycerone phosphate) from glycolysis is used by the cytosolic enzyme glycerol-3-phosphate dehydrogenase [NAD(+)] to synthesize sn-glycerol 3-phosphate. Second, the mitochondrial outer membrane enzyme glycerol-3-phosphate acyltransferase esterifies an acyl-group to the sn-1 position of sn-glycerol 3-phosphate to form 1-acyl-sn-glycerol 3-phosphate (lysophosphatidic acid or LPA). Third, the enzyme 1-acyl-sn-glycerol-3-phosphate acyltransferase converts LPA into phosphatidic acid (PA or 1,2-diacyl-sn-glycerol 3-phosphate) by esterifying an acyl-group to the sn-2 position of the glycerol backbone. PA is then transferred to the inner mitochondrial membrane to continue cardiolipin synthesis. Fourth, magnesium-dependent phosphatidate cytidylyltransferase catalyzes the conversion of PA into CDP-diacylglycerol. Fifth, CDP-diacylglycerol--glycerol-3-phosphate 3-phosphatidyltransferase synthesizes phosphatidylglycerophosphate (PGP). Sixth, phosphatidylglycerophosphatase and protein-tyrosine phosphatase dephosphorylates PGP to form phosphatidylglycerol (PG). Last, cardiolipin synthase catalyzes the synthesis of cardiolipin by transferring a phosphatidyl group from a second CDP-diacylglycerol to PG. It requires a divalent metal cation cofactor.

Proteins:
Glycerol-3-phosphate dehydrogenase [NAD(+)], cytoplasmic (GPD1, P21695); 1-Acyl-sn-glycerol-3-phosphate acyltransferase epsilon (AGPAT5, Q9NUQ2); Phosphatidate cytidylyltransferase 2 (CDS2, O95674); CDP-diacylglycerol--glycerol-3-phosphate 3-phosphatidyltransferase, mitochondrial (PGS1, Q32NB8); Phosphatidylglycerophosphatase and protein-tyrosine phosphatase 1 (PTPMT1, Q8WUK0); Cardiolipin synthase (CRLS1, Q9UJA2); Glycerol-3-phosphate acyltransferase

Genes in the diagram:
GPAM

Metabolites:
Coenzyme A; Cytidine monophosphate; Cytidine triphosphate; Dihydroxyacetone phosphate; Glycerol 3-phosphate; Hydrogen Ion; LysoPA(8:0/0:0); NAD; NADH; Octanoyl-CoA; PA(8:0/18:0); PG(16:0/16:0); Phosphate; Pyrophosphate; Stearoyl-CoA; Water

Reactions among these elements:
1. Dihydroxyacetone phosphate + NADH => Glycerol 3-phosphate + NAD; catalysed by Glycerol-3-phosphate dehydrogenase [NAD(+)], cytoplasmic (GPD1)
2. Octanoyl-CoA + Glycerol 3-phosphate => Coenzyme A + LysoPA(8:0/0:0); catalysed by Glycerol-3-phosphate acyltransferase (GPAM)
3. LysoPA(8:0/0:0) + Stearoyl-CoA => Coenzyme A + PA(8:0/18:0); catalysed by 1-Acyl-sn-glycerol-3-phosphate acyltransferase epsilon

References:
PMID 16678169, PMID 21173190, PMID 22409430, PMID 18238778, PMID 16460752, PMID 24549054, PMID 7772607, PMID 14702039, PMID 17974005